Microbial metabolism in diverse environments - Marinobacterium sediminicola (part 3 of 3)
KEGG pathway msec01120
Organism: Marinobacterium sediminicola (Prokaryotes > Bacteria > other Gammaproteobacteria > Marinobacterium)
The steps and any description are KEGG's general ones. This genome's genes are matched to them by orthology.

## Further reactions
  O-Phospho-L-serine <=> L-Serine. O-Phospho-L-serine + H2O <=> L-Serine + Orthophosphate (R00582, EC 3.1.3.3). Catalysed by phosphoserine phosphatase: serB (LN244_02680); phosphoserine / homoserine phosphotransferase: thrH (LN244_08860).
  Ethanol <=> Acetaldehyde. Ethanol + NAD+ <=> Acetaldehyde + NADH + H+ (R00754, EC 1.1.1.1). Catalysed by S-(hydroxymethyl)glutathione dehydrogenase / alcohol dehydrogenase: LN244_00880.
  D-Fructose 1-phosphate <=> Glycerone phosphate. D-Fructose 1-phosphate <=> Glycerone phosphate + D-Glyceraldehyde (R02568, EC 4.1.2.13). Catalysed by fructose-bisphosphate aldolase, class II: fba.
  D-Glucose 1-phosphate <=> alpha-D-Glucose 6-phosphate (R00959, EC 5.4.2.2). Catalysed by phosphomannomutase / phosphoglucomutase: LN244_16110.
  Butanal <=> Butanoyl-CoA. Butanal + CoA + NAD+ <=> Butanoyl-CoA + NADH + H+ (R01172, EC 1.2.1.10, 1.2.1.87). Catalysed by acetaldehyde dehydrogenase: LN244_12110; acetaldehyde/propanal dehydrogenase: LN244_04510, LN244_04770, LN244_11325.
  Butanoyl-CoA <=> Crotonoyl-CoA. Butanoyl-CoA + NAD+ <=> Crotonoyl-CoA + NADH + H+ (R01171, EC 1.3.1.44). Catalysed by enoyl-[acyl-carrier protein] reductase / trans-2-enoyl-CoA reductase (NAD+): LN244_06550.
  Benzoyl phosphate <=> Benzoate. Benzoyl phosphate + H2O <=> Benzoate + Orthophosphate (R01421, EC 3.6.1.7). Catalysed by acylphosphatase: LN244_06415.
  (25S)-3-Oxocholest-4-en-26-oyl-CoA <=> 3-Oxocholest-4,24-dien-26-oyl-CoA. (25S)-3-Oxocholest-4-en-26-oyl-CoA + Acceptor <=> 3-Oxocholest-4,24-dien-26-oyl-CoA + Reduced acceptor (R13463, EC 1.3.99.-). Catalysed by 3-oxocholest-4-en-26-oyl-CoA dehydrogenase alpha subunit: LN244_05030; 3-oxocholest-4-en-26-oyl-CoA dehydrogenase beta subunit: LN244_05015.
  Pyridoxamine <=> Pyridoxal. Pyridoxamine + H2O + Oxygen <=> Pyridoxal + Ammonia + Hydrogen peroxide (R01710, EC 1.4.3.5). Catalysed by pyridoxamine 5'-phosphate oxidase: pdxH (LN244_03065).
  Pyridoxine <=> Pyridoxal. Pyridoxine + Oxygen <=> Pyridoxal + Hydrogen peroxide (R01711, EC 1.4.3.5). Catalysed by pyridoxamine 5'-phosphate oxidase: pdxH.
  L-Homoserine <=> O-Phospho-L-homoserine. ATP + L-Homoserine <=> ADP + O-Phospho-L-homoserine (R01771, EC 2.7.1.39). Catalysed by phosphoserine / homoserine phosphotransferase: thrH; homoserine kinase type II: LN244_00395.
  O-Phospho-L-homoserine <=> L-Threonine. O-Phospho-L-homoserine + H2O <=> L-Threonine + Orthophosphate (R01466, EC 4.2.3.1). Catalysed by threonine synthase: thrC (LN244_01950).
  L-Homoserine <=> L-Aspartate 4-semialdehyde. L-Homoserine + NAD+ <=> L-Aspartate 4-semialdehyde + NADH + H+ (R01773, EC 1.1.1.3). Catalysed by homoserine dehydrogenase: LN244_01945.
  L-Homoserine <=> L-Aspartate 4-semialdehyde. L-Homoserine + NADP+ <=> L-Aspartate 4-semialdehyde + NADPH + H+ (R01775, EC 1.1.1.3). Catalysed by homoserine dehydrogenase: LN244_01945.
  L-Homoserine <=> O-Succinyl-L-homoserine. Succinyl-CoA + L-Homoserine <=> CoA + O-Succinyl-L-homoserine (R01777, EC 2.3.1.46). Catalysed by homoserine O-acetyltransferase/O-succinyltransferase: LN244_15570.
  Testosterone <=> Androstenedione. Testosterone + NAD+ <=> Androstenedione + NADH + H+ (R01836, EC 1.1.1.51). Catalysed by 3(or 17)beta-hydroxysteroid dehydrogenase: LN244_04840.
  Androstenedione <=> Androsta-1,4-diene-3,17-dione. Androstenedione + Acceptor <=> Androsta-1,4-diene-3,17-dione + Reduced acceptor (R09884, EC 1.3.99.4). Catalysed by 3-oxosteroid 1-dehydrogenase: LN244_04830.
  Androsta-1,4-diene-3,17-dione <=> 9alpha-Hydroxyandrosta-1,4-diene-3,17-dione. Androsta-1,4-diene-3,17-dione + 2 Reduced ferredoxin + 2 H+ + Oxygen <=> 9alpha-Hydroxyandrosta-1,4-diene-3,17-dione + 2 Oxidized ferredoxin + H2O (R09860, EC 1.14.15.30). Catalysed by 3-ketosteroid 9alpha-monooxygenase subunit A: LN244_04810; 3-ketosteroid 9alpha-monooxygenase subunit B: LN244_04920.
  3-Hydroxy-9,10-secoandrosta-1,3,5(10)-triene-9,17-dione <=> 3,4-Dihydroxy-9,10-secoandrosta-1,3,5(10)-triene-9,17-dione. 3-Hydroxy-9,10-secoandrosta-1,3,5(10)-triene-9,17-dione + Reduced FMN + Oxygen <=> 3,4-Dihydroxy-9,10-secoandrosta-1,3,5(10)-triene-9,17-dione + FMN + H2O (R09819, EC 1.14.14.12). Catalysed by 3-hydroxy-9,10-secoandrosta-1,3,5(10)-triene-9,17-dione monooxygenase: LN244_04915, LN244_12130.
  3,4-Dihydroxy-9,10-secoandrosta-1,3,5(10)-triene-9,17-dione <=> 3-Hydroxy-5,9,17-trioxo-4,5:9,10-disecoandrosta-1(10),2-dien-4-oate. 3,4-Dihydroxy-9,10-secoandrosta-1,3,5(10)-triene-9,17-dione + Oxygen <=> 3-Hydroxy-5,9,17-trioxo-4,5:9,10-disecoandrosta-1(10),2-dien-4-oate (R04597, EC 1.13.11.25). Catalysed by 3,4-dihydroxy-9,10-secoandrosta-1,3,5(10)-triene-9,17-dione 4,5-dioxygenase: LN244_05120.
  Links 3-Hydroxy-5,9,17-trioxo-4,5:9,10-disecoandrosta-1(10),2-dien-4-oate and 3-[(3aS,4S,7aS)-7a-Methyl-1,5-dioxo-octahydro-1H-inden-4-yl]propanoate. 3-Hydroxy-5,9,17-trioxo-4,5:9,10-disecoandrosta-1(10),2-dien-4-oate + H2O <=> 3-[(3aS,4S,7aS)-7a-Methyl-1,5-dioxo-octahydro-1H-inden-4-yl]propanoate + (2Z,4Z)-2-Hydroxyhexa-2,4-dienoate (R09883, EC 3.7.1.17). Catalysed by 4,5:9,10-diseco-3-hydroxy-5,9,17-trioxoandrosta-1(10),2-diene-4-oate hydrolase: LN244_05065.
  3-[(3aS,4S,7aS)-7a-Methyl-1,5-dioxo-octahydro-1H-inden-4-yl]propanoate <=> 3-[(3aS,4S,7aS)-7a-Methyl-1,5-dioxo-octahydro-1H-inden-4-yl]propanoyl-CoA. ATP + 3-[(3aS,4S,7aS)-7a-Methyl-1,5-dioxo-octahydro-1H-inden-4-yl]propanoate + CoA <=> AMP + Diphosphate + 3-[(3aS,4S,7aS)-7a-Methyl-1,5-dioxo-octahydro-1H-inden-4-yl]propanoyl-CoA (R10769, EC 6.2.1.41). Catalysed by HIP---CoA ligase: LN244_04845.
  3-[(3aS,4S,7aS)-7a-Methyl-1,5-dioxo-octahydro-1H-inden-4-yl]propanoyl-CoA <=> 3-[(3aS,4S,5R,7aS)-5-Hydroxy-7a-methyl-1-oxooctahydro-1H-inden-4-yl]propanoyl-CoA (R13475, EC 1.1.-.-). Catalysed by hydroxylacyl dehydrogenase: LN244_05170.
  Testosterone <=> Androstenedione. Testosterone + NADP+ <=> Androstenedione + NADPH + H+ (R01838, EC 1.1.1.51). Catalysed by 3(or 17)beta-hydroxysteroid dehydrogenase: LN244_04840.
  Trimethylamine N-oxide <=> Dimethylamine. Trimethylamine N-oxide <=> Dimethylamine + Formaldehyde (R02512, EC 4.1.2.32). Catalysed by trimethylamine-oxide aldolase: LN244_01230.
  4-Hydroxyphenylacetate <=> 3,4-Dihydroxyphenylacetate. 4-Hydroxyphenylacetate + Oxygen + NADH + H+ <=> 3,4-Dihydroxyphenylacetate + NAD+ + H2O (R02698, EC 1.14.14.9). Catalysed by 4-hydroxyphenylacetate 3-monooxygenase: LN244_12255.
  N-Succinyl-LL-2,6-diaminoheptanedioate <=> LL-2,6-Diaminoheptanedioate. N-Succinyl-LL-2,6-diaminoheptanedioate + H2O <=> Succinate + LL-2,6-Diaminoheptanedioate (R02734, EC 3.5.1.18). Catalysed by succinyl-diaminopimelate desuccinylase: dapE (LN244_03020).
  LL-2,6-Diaminoheptanedioate <=> meso-2,6-Diaminoheptanedioate (R02735, EC 5.1.1.7). Catalysed by diaminopimelate epimerase: dapF (LN244_15615).
  meso-2,6-Diaminoheptanedioate <=> L-Lysine. meso-2,6-Diaminoheptanedioate <=> L-Lysine + CO2 (R00451, EC 4.1.1.20). Catalysed by diaminopimelate decarboxylase: lysA (LN244_15620).
  3-Hydroxy-3-(4-methylpent-3-en-1-yl)glutaryl-CoA <=> 7-Methyl-3-oxo-6-octenoyl-CoA. 3-Hydroxy-3-(4-methylpent-3-en-1-yl)glutaryl-CoA <=> 7-Methyl-3-oxo-6-octenoyl-CoA + Acetate (R08090, EC 4.1.3.4). Catalysed by hydroxymethylglutaryl-CoA lyase: LN244_01410, LN244_06580.
  7-Methyl-3-oxo-6-octenoyl-CoA <=> 5-Methylhex-4-enoyl-CoA + Acetyl-CoA. 7-Methyl-3-oxo-6-octenoyl-CoA + CoA <=> 5-Methylhex-4-enoyl-CoA + Acetyl-CoA (R08091, EC 2.3.1.16). Catalysed by acetyl-CoA acyltransferase: LN244_05160, LN244_05180, fadA.
  (2E)-5-Methylhexa-2,4-dienoyl-CoA <=> 3-Hydroxy-5-methylhex-4-enoyl-CoA. (2E)-5-Methylhexa-2,4-dienoyl-CoA + H2O <=> 3-Hydroxy-5-methylhex-4-enoyl-CoA (R08093, EC 4.2.1.17). Catalysed by enoyl-CoA hydratase: LN244_05000, LN244_08285; 3-hydroxyacyl-CoA dehydrogenase / enoyl-CoA hydratase / 3-hydroxybutyryl-CoA epimerase / enoyl-CoA isomerase: fadB.
  3-Hydroxy-5-methylhex-4-enoyl-CoA <=> 5-Methyl-3-oxo-4-hexenoyl-CoA. 3-Hydroxy-5-methylhex-4-enoyl-CoA + NAD+ <=> 5-Methyl-3-oxo-4-hexenoyl-CoA + NADH + H+ (R08094, EC 1.1.1.35). Catalysed by 3-hydroxyacyl-CoA dehydrogenase / enoyl-CoA hydratase / 3-hydroxybutyryl-CoA epimerase / enoyl-CoA isomerase: fadB.
  5-Methyl-3-oxo-4-hexenoyl-CoA <=> 3-Methylcrotonyl-CoA. 5-Methyl-3-oxo-4-hexenoyl-CoA + CoA <=> 3-Methylcrotonyl-CoA + Acetyl-CoA (R08095, EC 2.3.1.16). Catalysed by acetyl-CoA acyltransferase: LN244_05160, LN244_05180, fadA.
  2-Aminoethylphosphonate <=> Phosphonoacetaldehyde. 2-Aminoethylphosphonate + Pyruvate <=> Phosphonoacetaldehyde + L-Alanine (R04152, EC 2.6.1.37). Catalysed by 2-aminoethylphosphonate-pyruvate transaminase: LN244_10405.
  O-Phospho-L-serine <=> 3-Phosphonooxypyruvate. O-Phospho-L-serine + 2-Oxoglutarate <=> 3-Phosphonooxypyruvate + L-Glutamate (R04173, EC 2.6.1.52). Catalysed by phosphoserine aminotransferase: serC (LN244_04245).
  2,3,4,5-Tetrahydrodipicolinate <=> (2S,4S)-4-Hydroxy-2,3,4,5-tetrahydrodipicolinate. 2,3,4,5-Tetrahydrodipicolinate + NAD+ + H2O <=> (2S,4S)-4-Hydroxy-2,3,4,5-tetrahydrodipicolinate + NADH + H+ (R04198, EC 1.17.1.8). Catalysed by 4-hydroxy-tetrahydrodipicolinate reductase: dapB (LN244_01835).
  2,3,4,5-Tetrahydrodipicolinate <=> (2S,4S)-4-Hydroxy-2,3,4,5-tetrahydrodipicolinate. 2,3,4,5-Tetrahydrodipicolinate + NADP+ + H2O <=> (2S,4S)-4-Hydroxy-2,3,4,5-tetrahydrodipicolinate + NADPH + H+ (R04199, EC 1.17.1.8). Catalysed by 4-hydroxy-tetrahydrodipicolinate reductase: dapB.
  2,3,4,5-Tetrahydrodipicolinate <=> N-Succinyl-2-L-amino-6-oxoheptanedioate. Succinyl-CoA + 2,3,4,5-Tetrahydrodipicolinate + H2O <=> CoA + N-Succinyl-2-L-amino-6-oxoheptanedioate (R04365, EC 2.3.1.117). Catalysed by 2,3,4,5-tetrahydropyridine-2,6-dicarboxylate N-succinyltransferase: dapD (LN244_03025).
  N-Succinyl-LL-2,6-diaminoheptanedioate <=> N-Succinyl-2-L-amino-6-oxoheptanedioate. N-Succinyl-LL-2,6-diaminoheptanedioate + 2-Oxoglutarate <=> N-Succinyl-2-L-amino-6-oxoheptanedioate + L-Glutamate (R04475, EC 2.6.1.17). Catalysed by acetylornithine/N-succinyldiaminopimelate aminotransferase: LN244_12970; N-succinyldiaminopimelate aminotransferase: dapC (LN244_03035).
  3-Sulfocatechol <=> 2-Hydroxymuconate. 3-Sulfocatechol + Oxygen + H2O <=> 2-Hydroxymuconate + Sulfite (R07795, EC 1.13.11.2). Catalysed by catechol 2,3-dioxygenase: LN244_11235, LN244_11380, LN244_11500, LN244_11590.
  Ethanol <=> Acetaldehyde. Ethanol + 2 Ferricytochrome c <=> 2 Ferrocytochrome c + Acetaldehyde + 2 H+ (R05198, EC 1.1.2.8). Catalysed by alcohol dehydrogenase (cytochrome c): LN244_08365, exaA (LN244_08390).
  2-Chloroethanol <=> Chloroacetaldehyde. 2-Chloroethanol + 2 Ferricytochrome c <=> Chloroacetaldehyde + 2 Ferrocytochrome c + 2 H+ (R05285, EC 1.1.2.8). Catalysed by alcohol dehydrogenase (cytochrome c): LN244_08365, exaA.
  Chloroacetaldehyde <=> Chloroacetic acid. Chloroacetaldehyde + NAD+ + H2O <=> Chloroacetic acid + NADH + H+ (R05286, EC 1.2.1.3). Catalysed by aldehyde dehydrogenase (NAD+): LN244_06375.
  Chloroacetic acid <=> Glycolate. Chloroacetic acid + H2O <=> Glycolate + Hydrochloric acid (R05287, EC 3.8.1.2). Catalysed by 2-haloacid dehalogenase: LN244_08530.
  trans-3-Chloro-2-propene-1-ol <=> trans-3-Chloroallyl aldehyde. trans-3-Chloro-2-propene-1-ol + NAD+ <=> trans-3-Chloroallyl aldehyde + NADH + H+ (R05233, EC 1.1.1.1). Catalysed by S-(hydroxymethyl)glutathione dehydrogenase / alcohol dehydrogenase: LN244_00880.
  trans-3-Chloroallyl aldehyde <=> trans-3-Chloroacrylic acid. trans-3-Chloroallyl aldehyde + H2O <=> trans-3-Chloroacrylic acid + 2 H+ (R05237, EC 1.2.1.3). Catalysed by aldehyde dehydrogenase (NAD+): LN244_06375.
  cis-3-Chloro-2-propene-1-ol <=> cis-3-Chloroallyl aldehyde. cis-3-Chloro-2-propene-1-ol + NAD+ <=> cis-3-Chloroallyl aldehyde + NADH + H+ (R05234, EC 1.1.1.1). Catalysed by S-(hydroxymethyl)glutathione dehydrogenase / alcohol dehydrogenase: LN244_00880.
  cis-3-Chloroallyl aldehyde <=> cis-3-Chloroacrylic acid. cis-3-Chloroallyl aldehyde + H2O <=> cis-3-Chloroacrylic acid + 2 H+ (R05238, EC 1.2.1.3). Catalysed by aldehyde dehydrogenase (NAD+): LN244_06375.
  3-Vinylcatechol <=> 2-Hydroxy-6-oxoocta-2,4,7-trienoate. 3-Vinylcatechol + Oxygen <=> 2-Hydroxy-6-oxoocta-2,4,7-trienoate (R05404, EC 1.13.11.2). Catalysed by catechol 2,3-dioxygenase: LN244_11235, LN244_11380, LN244_11500, LN244_11590.
  Phenylacetaldehyde <=> Phenylacetic acid. Phenylacetaldehyde + NAD+ + H2O <=> Phenylacetic acid + NADH + H+ (R02536, EC 1.2.1.39). Catalysed by phenylacetaldehyde dehydrogenase: LN244_10010.
  Benzoylacetyl-CoA <=> Benzoyl-CoA. Benzoylacetyl-CoA + CoA <=> Benzoyl-CoA + Acetyl-CoA (R05506, EC 2.3.1.16). Catalysed by acetyl-CoA acyltransferase: LN244_05160, LN244_05180, fadA.
  3-(2,3-Dihydroxyphenyl)propanoate <=> 2-Hydroxy-6-oxonona-2,4-diene-1,9-dioate. 3-(2,3-Dihydroxyphenyl)propanoate + Oxygen <=> 2-Hydroxy-6-oxonona-2,4-diene-1,9-dioate (R04376, EC 1.13.11.16). Catalysed by 2,3-dihydroxyphenylpropionate 1,2-dioxygenase: LN244_12125.
  Ethylbenzene <=> cis-1,2-Dihydro-3-ethylcatechol. Ethylbenzene + Oxygen + NADH + H+ <=> cis-1,2-Dihydro-3-ethylcatechol + NAD+ (R05440, EC 1.14.12.-). Catalysed by ethylbenzene dioxygenase subunit alpha: LN244_04480.
  4-Chlorocatechol <=> 5-Chloro-2-hydroxymuconic semialdehyde. 4-Chlorocatechol + Oxygen <=> 5-Chloro-2-hydroxymuconic semialdehyde (R05406, EC 1.13.11.2). Catalysed by catechol 2,3-dioxygenase: LN244_11235, LN244_11380, LN244_11500, LN244_11590.
  Trimethylamine N-oxide <=> Trimethylamine. Trimethylamine + NADPH + H+ + Oxygen <=> Trimethylamine N-oxide + NADP+ + H2O (R05623, EC 1.14.13.148). Catalysed by trimethylamine monooxygenase: LN244_01210.
  Ferulate <=> Feruloyl-CoA. Ferulate + CoA + ATP <=> Feruloyl-CoA + Products of ATP breakdown (R05744, EC 6.2.1.34). Catalysed by trans-feruloyl-CoA synthase: LN244_04505.
  1-Hydroxymethylnaphthalene <=> 1-Naphthaldehyde. 1-Hydroxymethylnaphthalene + NAD+ <=> 1-Naphthaldehyde + NADH + H+ (R06917, EC 1.1.1.1). Catalysed by S-(hydroxymethyl)glutathione dehydrogenase / alcohol dehydrogenase: LN244_00880.
  (2-Naphthyl)methanol <=> 2-Naphthaldehyde. (2-Naphthyl)methanol + NAD+ <=> 2-Naphthaldehyde + NADH + H+ (R06927, EC 1.1.1.1). Catalysed by S-(hydroxymethyl)glutathione dehydrogenase / alcohol dehydrogenase: LN244_00880.
  Phenylacetonitrile <=> Phenylacetic acid. Phenylacetonitrile + 2 H2O <=> Phenylacetic acid + Ammonia (R07855, EC 3.5.5.1). Catalysed by nitrilase: LN244_09855.
  Benzonitrile <=> Benzoate. Benzonitrile + 2 H2O <=> Benzoate + Ammonia (R05591, EC 3.5.5.1). Catalysed by nitrilase: LN244_09855.
  Trinitrotoluene <=> 4-Hydroxylamino-2,6-dinitrotoluene. Trinitrotoluene + 2 NADPH + 2 H+ <=> 4-Hydroxylamino-2,6-dinitrotoluene + 2 NADP+ + H2O (R08014, EC 1.-.-.-). Catalysed by nitroreductase / dihydropteridine reductase: nfsB (LN244_08740); N-ethylmaleimide reductase: LN244_04930, LN244_14260.
  Trinitrotoluene <=> 4-Hydroxylamino-2,6-dinitrotoluene. Trinitrotoluene + 2 NADH + 2 H+ <=> 4-Hydroxylamino-2,6-dinitrotoluene + 2 NAD+ + H2O (R08017, EC 1.-.-.-). Catalysed by nitroreductase / dihydropteridine reductase: nfsB; N-ethylmaleimide reductase: LN244_04930, LN244_14260.
  Trinitrotoluene <=> 2-Hydroxylamino-4,6-dinitrotoluene. Trinitrotoluene + 2 NADH + 2 H+ <=> 2-Hydroxylamino-4,6-dinitrotoluene + 2 NAD+ + H2O (R08042, EC 1.-.-.-). Catalysed by nitroreductase / dihydropteridine reductase: nfsB; N-ethylmaleimide reductase: LN244_04930, LN244_14260.
  2-Fluorobenzoate <=> 2-Fluorocyclohexadiene-cis,cis-1,2-diol-1-carboxylate. 2-Fluorobenzoate + NADH + H+ + Oxygen <=> 2-Fluorocyclohexadiene-cis,cis-1,2-diol-1-carboxylate + NAD+ (R08100, EC 1.14.12.10). Catalysed by benzoate/toluate 1,2-dioxygenase subunit alpha: benA; benzoate/toluate 1,2-dioxygenase subunit beta: LN244_11365; benzoate/toluate 1,2-dioxygenase reductase component: LN244_11360.
  2-Fluorobenzoate <=> 6-Fluorocyclohexadiene-cis,cis-1,2-diol-1-carboxylate. 2-Fluorobenzoate + NADH + H+ + Oxygen <=> 6-Fluorocyclohexadiene-cis,cis-1,2-diol-1-carboxylate + NAD+ (R08101, EC 1.14.12.10). Catalysed by benzoate/toluate 1,2-dioxygenase subunit alpha: benA; benzoate/toluate 1,2-dioxygenase subunit beta: LN244_11365; benzoate/toluate 1,2-dioxygenase reductase component: LN244_11360.
  3-Fluorobenzoate <=> 3-Fluorocyclohexadiene-cis,cis-1,2-diol-1-carboxylate. 3-Fluorobenzoate + NADH + Oxygen + H+ <=> 3-Fluorocyclohexadiene-cis,cis-1,2-diol-1-carboxylate + NAD+ (R08108, EC 1.14.12.10). Catalysed by benzoate/toluate 1,2-dioxygenase subunit alpha: benA; benzoate/toluate 1,2-dioxygenase subunit beta: LN244_11365; benzoate/toluate 1,2-dioxygenase reductase component: LN244_11360.
  3-Fluorocyclohexadiene-cis,cis-1,2-diol-1-carboxylate <=> 3-Fluorocatechol. 3-Fluorocyclohexadiene-cis,cis-1,2-diol-1-carboxylate + NAD+ <=> 3-Fluorocatechol + NADH + CO2 + H+ (R08111, EC 1.3.1.25). Catalysed by dihydroxycyclohexadiene carboxylate dehydrogenase: LN244_11355.
  3-Fluorobenzoate <=> 5-Fluorocyclohexadiene-cis,cis-1,2-diol-1-carboxylate. 3-Fluorobenzoate + NADH + H+ + Oxygen <=> 5-Fluorocyclohexadiene-cis,cis-1,2-diol-1-carboxylate + NAD+ (R08109, EC 1.14.12.10). Catalysed by benzoate/toluate 1,2-dioxygenase subunit alpha: benA; benzoate/toluate 1,2-dioxygenase subunit beta: LN244_11365; benzoate/toluate 1,2-dioxygenase reductase component: LN244_11360.
  5-Fluorocyclohexadiene-cis,cis-1,2-diol-1-carboxylate <=> 4-Fluorocatechol. 5-Fluorocyclohexadiene-cis,cis-1,2-diol-1-carboxylate + NAD+ <=> 4-Fluorocatechol + NADH + CO2 + H+ (R08112, EC 1.3.1.25). Catalysed by dihydroxycyclohexadiene carboxylate dehydrogenase: LN244_11355.
  4-Fluorobenzoate <=> 4-Fluorocyclohexadiene-cis,cis-1,2-diol-1-carboxylate. 4-Fluorobenzoate + NADH + H+ + Oxygen <=> 4-Fluorocyclohexadiene-cis,cis-1,2-diol-1-carboxylate + NAD+ (R08110, EC 1.14.12.10). Catalysed by benzoate/toluate 1,2-dioxygenase subunit alpha: benA; benzoate/toluate 1,2-dioxygenase subunit beta: LN244_11365; benzoate/toluate 1,2-dioxygenase reductase component: LN244_11360.
  4-Fluorocyclohexadiene-cis,cis-1,2-diol-1-carboxylate <=> 4-Fluorocatechol. 4-Fluorocyclohexadiene-cis,cis-1,2-diol-1-carboxylate + NAD+ <=> 4-Fluorocatechol + NADH + CO2 + H+ (R08113, EC 1.3.1.25). Catalysed by dihydroxycyclohexadiene carboxylate dehydrogenase: LN244_11355.
  3-O-Methylgallate <=> 2-Pyrone-4,6-dicarboxylate. 3-O-Methylgallate + Oxygen <=> 2-Pyrone-4,6-dicarboxylate + Methanol (R04280, EC 1.13.11.8). Catalysed by protocatechuate 4,5-dioxygenase, beta chain: LN244_04470.
  Gallate <=> (1E)-4-Oxobut-1-ene-1,2,4-tricarboxylate. Gallate + Oxygen <=> (1E)-4-Oxobut-1-ene-1,2,4-tricarboxylate (R09565, EC 1.13.11.8). Catalysed by protocatechuate 4,5-dioxygenase, beta chain: LN244_04470.
  3-O-Methylgallate <=> 4-Carboxy-2-hydroxy-6-methoxy-6-oxohexa-2,4-dienoate. 3-O-Methylgallate + Oxygen <=> 4-Carboxy-2-hydroxy-6-methoxy-6-oxohexa-2,4-dienoate (R09272, EC 1.13.11.8). Catalysed by protocatechuate 4,5-dioxygenase, beta chain: LN244_04470.
  Epiandrosterone <=> 5alpha-Androstane-3,17-dione. Epiandrosterone + NAD+ <=> 5alpha-Androstane-3,17-dione + NADH + H+ (R09956, EC 1.1.1.51). Catalysed by 3(or 17)beta-hydroxysteroid dehydrogenase: LN244_04840.
  5alpha-Androstane-3,17-dione <=> Androstenedione. 5alpha-Androstane-3,17-dione + Acceptor <=> Androstenedione + Reduced acceptor (R01834, EC 1.3.99.5). Catalysed by 3-oxo-5alpha-steroid 4-dehydrogenase: LN244_04835.
  Dehydroepiandrosterone <=> 5-Androstene-3,17-dione. Dehydroepiandrosterone + NAD+ <=> 5-Androstene-3,17-dione + NADH + H+ (R09957, EC 1.1.1.51). Catalysed by 3(or 17)beta-hydroxysteroid dehydrogenase: LN244_04840.
  5-Androstene-3,17-dione <=> Androstenedione (R09955, EC 5.3.3.1). Catalysed by steroid Delta-isomerase: LN244_04855.
  3,24-Dioxocholest-4-en-26-oyl-CoA <=> 3-Oxochol-4-en-24-oyl-CoA. 3,24-Dioxocholest-4-en-26-oyl-CoA + CoA <=> 3-Oxochol-4-en-24-oyl-CoA + Propanoyl-CoA (R13467, EC 2.3.1.16). Catalysed by acetyl-CoA acyltransferase: LN244_05160, LN244_05180, fadA.
  3,22-Dioxochol-4-en-24-oyl-CoA <=> 3-Oxopregnene-20-carboxyl-CoA. 3,22-Dioxochol-4-en-24-oyl-CoA + CoA <=> 3-Oxopregnene-20-carboxyl-CoA + Acetyl-CoA (R13471, EC 2.3.1.16). Catalysed by acetyl-CoA acyltransferase: LN244_05160, LN244_05180, fadA.
  3-Oxo-4,17-pregnadiene-20-carboxyl-CoA <=> 17-Hydroxy-3-oxo-4-pregnene-20-carboxyl-CoA. 3-Oxo-4,17-pregnadiene-20-carboxyl-CoA + H2O <=> 17-Hydroxy-3-oxo-4-pregnene-20-carboxyl-CoA (R13473, EC 4.2.1.-). Catalysed by 3-oxo-4,17-pregnadiene-20-carboxyl-CoA hydratase alpha subunit: LN244_05010; 3-oxo-4,17-pregnadiene-20-carboxyl-CoA hydratase beta subunit: LN244_05020.
  17-Hydroxy-3-oxo-4-pregnene-20-carboxyl-CoA <=> Androstenedione. 17-Hydroxy-3-oxo-4-pregnene-20-carboxyl-CoA <=> Androstenedione + Propanoyl-CoA (R13474, EC 4.1.3.-). Catalysed by 17-hydroxy-3-oxo-4-pregnene-20-carboxyl-CoA lyase: LN244_05025.
  (2E)-3-[(3aS,4S,5R,7aS)-5-Hydroxy-7a-methyl-1-oxooctahydro-1H-inden-4-yl]prop-2-enoyl-CoA <=> 3-[(3aS,4S,5R,7aS)-5-Hydroxy-7a-methyl-1-oxooctahydro-1H-inden-4-yl]-3-hydroxypropanoyl-CoA. (2E)-3-[(3aS,4S,5R,7aS)-5-Hydroxy-7a-methyl-1-oxooctahydro-1H-inden-4-yl]prop-2-enoyl-CoA + H2O <=> 3-[(3aS,4S,5R,7aS)-5-Hydroxy-7a-methyl-1-oxooctahydro-1H-inden-4-yl]-3-hydroxypropanoyl-CoA (R13477, EC 4.2.1.-). Catalysed by enoyl-CoA hydratase: LN244_05175.
  3-[(3aS,4S,5R,7aS)-5-Hydroxy-7a-methyl-1-oxooctahydro-1H-inden-4-yl]-3-oxopropanoyl-CoA <=> (3aS,4S,5R,7aS)-5-Hydroxy-7a-methyl-1-oxooctahydro-1H-indene-4-carboxyl-CoA + Acetyl-CoA. 3-[(3aS,4S,5R,7aS)-5-Hydroxy-7a-methyl-1-oxooctahydro-1H-inden-4-yl]-3-oxopropanoyl-CoA + CoA <=> (3aS,4S,5R,7aS)-5-Hydroxy-7a-methyl-1-oxooctahydro-1H-indene-4-carboxyl-CoA + Acetyl-CoA (R13479, EC 2.3.1.16). Catalysed by acetyl-CoA acyltransferase: LN244_05160, LN244_05180, fadA.
  (3aS,4S,5R,7aS)-5-Hydroxy-7a-methyl-1-oxooctahydro-1H-indene-4-carboxyl-CoA <=> (7aS)-7a-Methyl-1,5-dioxo-2,3,5,6,7,7a-hexahydro-1H-indene-4-carboxyl-CoA (R13480). Catalysed by hydroxylacyl dehydrogenase: LN244_05170; acyl-CoA dehydrogenase: LN244_05140.
  (3R)-2-(2-carboxyethyl)-3-methyl-6-oxocyclohex-1-ene-1-carboxyl-CoA <=> 9-Carboxy-6-methyl-3,7-dioxononanoyl-CoA. (3R)-2-(2-carboxyethyl)-3-methyl-6-oxocyclohex-1-ene-1-carboxyl-CoA + H2O <=> 9-Carboxy-6-methyl-3,7-dioxononanoyl-CoA (R13482, EC 4.1.-.-). Catalysed by COCHEA-CoA hydrolase alpha subunit: LN244_05125; COCHEA-CoA hydrolase beta subunit: LN244_05130.
  9-Carboxy-6-methyl-3,7-dioxononanoyl-CoA <=> 7-Carboxy-4-methyl-5-oxoheptanoyl-CoA. 9-Carboxy-6-methyl-3,7-dioxononanoyl-CoA + CoA <=> 7-Carboxy-4-methyl-5-oxoheptanoyl-CoA + Acetyl-CoA (R13483, EC 2.3.1.16). Catalysed by acetyl-CoA acyltransferase: LN244_05160, LN244_05180, fadA.

## Other genes on the map
  fdx (LN244_03540): ISC system 2Fe-2S type ferredoxin [K04755]
  LN244_04965: acyl-CoA/acyl-ACP dehydrogenase [K28221; EC 1.3.99.-]
  LN244_04970: acyl-CoA dehydrogenase family protein [K28222; EC 1.3.99.-]
  LN244_05165: SDR family oxidoreductase [K28225; EC 1.1.-.-]
  LN244_05145: enoyl-CoA hydratase family protein [K28227; EC 4.1.-.-]
  LN244_05150: acyl-CoA dehydrogenase family protein [K28230; EC 1.3.99.-]
  LN244_05155: acyl-CoA/acyl-ACP dehydrogenase [K28231; EC 1.3.99.-]
  LN244_05135: enoyl-CoA hydratase [K28232; EC 4.2.1.-]

## Modules complete in this genome
  Ectoine biosynthesis, aspartate => ectoine (M00033)
  Pentose phosphate pathway, non-oxidative phase, fructose-6P => ribose-5P (M00007)
  Homoprotocatechuate degradation, homoprotocatechuate => 2-oxohept-3-enedioate (M00533)
  Benzene degradation, benzene => catechol (M00548)
  Benzoate degradation, benzoate => catechol / methylbenzoate => methylcatechol (M00551)
  Sulfur oxidation, SOX system, thiosulfate => sulfate (M00595)
  Anthranilate degradation, anthranilate => catechol (M00637)
  Catechol meta-cleavage, catechol => acetyl-CoA / 4-methylcatechol => propanoyl-CoA (M00569)
  Phosphate acetyltransferase-acetate kinase pathway, acetyl-CoA => acetate (M00579)
  Methylcitrate cycle (M00982)
